Pathway: Valine, leucine and isoleucine degradation - Bacillus sp. OxB-1
KEGG pathway baco00280
Organism: Bacillus sp. OxB-1 (Prokaryotes > Bacteria > Bacilli > Bacillus)
Projected from a reference pathway through KEGG orthologs, so not all of it need apply to this organism.
Class: Metabolism > Amino acid metabolism

Leucine degradation, leucine => acetoacetate + acetyl-CoA (module M00036, partly present):
(1) L-Leucine <=> 4-Methyl-2-oxopentanoate. L-Leucine + 2-Oxoglutarate <=> 4-Methyl-2-oxopentanoate + L-Glutamate (R01090, EC 2.6.1.42). Catalysed by branched-chain amino acid aminotransferase: OXB_2266.
(2) 4-Methyl-2-oxopentanoate + Enzyme N6-(lipoyl)lysine => [Dihydrolipoyllysine-residue (2-methylpropanoyl)transferase] S-(3-methylbutanoyl)dihydrolipoyllysine. 4-Methyl-2-oxopentanoate + Thiamin diphosphate <=> 3-Methyl-1-hydroxybutyl-ThPP + CO2 (R07601, EC 1.2.4.4). Catalysed by 2-oxoisovalerate dehydrogenase E1 component subunit alpha: OXB_2731, OXB_2921; 2-oxoisovalerate dehydrogenase E1 component subunit beta: OXB_2730, OXB_2920. Then: 3-Methyl-1-hydroxybutyl-ThPP + Enzyme N6-(lipoyl)lysine <=> [Dihydrolipoyllysine-residue (2-methylpropanoyl)transferase] S-(3-methylbutanoyl)dihydrolipoyllysine + Thiamin diphosphate (R07602, EC 1.2.4.4). Catalysed by 2-oxoisovalerate dehydrogenase E1 component subunit alpha: OXB_2731, OXB_2921; 2-oxoisovalerate dehydrogenase E1 component subunit beta: OXB_2730, OXB_2920.
(3) [Dihydrolipoyllysine-residue (2-methylpropanoyl)transferase] S-(3-methylbutanoyl)dihydrolipoyllysine => 3-Methylbutanoyl-CoA + Enzyme N6-(dihydrolipoyl)lysine. 3-Methylbutanoyl-CoA + Enzyme N6-(dihydrolipoyl)lysine <=> CoA + [Dihydrolipoyllysine-residue (2-methylpropanoyl)transferase] S-(3-methylbutanoyl)dihydrolipoyllysine (R04097, EC 2.3.1.168). Catalysed by 2-oxoisovalerate dehydrogenase E2 component (dihydrolipoyl transacylase): OXB_2729, OXB_2919.
(4) Enzyme N6-(dihydrolipoyl)lysine => Enzyme N6-(lipoyl)lysine. Enzyme N6-(dihydrolipoyl)lysine + NAD+ <=> Enzyme N6-(lipoyl)lysine + NADH + H+ (R07618, EC 1.8.1.4). Catalysed by dihydrolipoyl dehydrogenase: OXB_1906, OXB_2732.
(5) From the product of step 3: 3-Methylbutanoyl-CoA => 3-Methylcrotonyl-CoA. 3-Methylbutanoyl-CoA + FAD <=> 3-Methylcrotonyl-CoA + FADH2 (R04095, EC 1.3.8.7). Catalysed by acyl-CoA dehydrogenase: OXB_1250.
(6) 3-Methylcrotonyl-CoA => 3-Methylglutaconyl-CoA. Reaction R04138. No gene is listed for this step.
(7) 3-Methylglutaconyl-CoA <=> (S)-3-Hydroxy-3-methylglutaryl-CoA. Reaction R02085. No gene is listed for this step.
(8) (S)-3-Hydroxy-3-methylglutaryl-CoA => Acetoacetate. (S)-3-Hydroxy-3-methylglutaryl-CoA <=> Acetyl-CoA + Acetoacetate (R01360, EC 4.1.3.4). Catalysed by hydroxymethylglutaryl-CoA lyase: OXB_2145, OXB_2793.

Propanoyl-CoA metabolism, propanoyl-CoA => succinyl-CoA (module M00741, partly present):
(1) Propanoyl-CoA => (S)-Methylmalonyl-CoA. ATP + Propanoyl-CoA + HCO3- <=> ADP + Orthophosphate + (S)-Methylmalonyl-CoA (R01859, EC 6.4.1.3). Catalysed by propionyl-CoA carboxylase beta subunit: OXB_2723.
(2) (S)-Methylmalonyl-CoA <=> (R)-Methylmalonyl-CoA. (R)-Methylmalonyl-CoA <=> (S)-Methylmalonyl-CoA (R02765, EC 5.1.99.1). Catalysed by methylmalonyl-CoA/ethylmalonyl-CoA epimerase: OXB_2724.
(3) (R)-Methylmalonyl-CoA <=> Succinyl-CoA (R00833, EC 5.4.99.2). Catalysed by methylmalonyl-CoA mutase: OXB_2727, OXB_2728.

Further reactions:
* L-Leucine <=> 4-Methyl-2-oxopentanoate. L-Leucine + H2O + NAD+ <=> 4-Methyl-2-oxopentanoate + Ammonia + NADH + H+ (R01088, EC 1.4.1.9). Catalysed by leucine dehydrogenase: OXB_2733.
* 3-Methyl-2-oxobutanoic acid + Thiamin diphosphate => 2-Methyl-1-hydroxypropyl-ThPP. 3-Methyl-2-oxobutanoic acid + Thiamin diphosphate <=> 2-Methyl-1-hydroxypropyl-ThPP + CO2 (R07599, EC 1.2.4.4). Catalysed by 2-oxoisovalerate dehydrogenase E1 component subunit alpha: OXB_2731, OXB_2921; 2-oxoisovalerate dehydrogenase E1 component subunit beta: OXB_2730, OXB_2920.
* 2-Methyl-1-hydroxypropyl-ThPP + Enzyme N6-(lipoyl)lysine <=> [Dihydrolipoyllysine-residue (2-methylpropanoyl)transferase] S-(2-methylpropanoyl)dihydrolipoyllysine + Thiamin diphosphate (R07600, EC 1.2.4.4). Catalysed by 2-oxoisovalerate dehydrogenase E1 component subunit alpha: OXB_2731, OXB_2921; 2-oxoisovalerate dehydrogenase E1 component subunit beta: OXB_2730, OXB_2920.
* (S)-3-Methyl-2-oxopentanoic acid + Thiamin diphosphate => 2-Methyl-1-hydroxybutyl-ThPP. (S)-3-Methyl-2-oxopentanoic acid + Thiamin diphosphate <=> 2-Methyl-1-hydroxybutyl-ThPP + CO2 (R07603, EC 1.2.4.4). Catalysed by 2-oxoisovalerate dehydrogenase E1 component subunit alpha: OXB_2731, OXB_2921; 2-oxoisovalerate dehydrogenase E1 component subunit beta: OXB_2730, OXB_2920.
* Enzyme N6-(lipoyl)lysine + 2-Methyl-1-hydroxybutyl-ThPP => [Dihydrolipoyllysine-residue (2-methylpropanoyl)transferase] S-(2-methylbutanoyl)dihydrolipoyllysine + Thiamin diphosphate. 2-Methyl-1-hydroxybutyl-ThPP + Enzyme N6-(lipoyl)lysine <=> [Dihydrolipoyllysine-residue (2-methylpropanoyl)transferase] S-(2-methylbutanoyl)dihydrolipoyllysine + Thiamin diphosphate (R07604, EC 1.2.4.4). Catalysed by 2-oxoisovalerate dehydrogenase E1 component subunit alpha: OXB_2731, OXB_2921; 2-oxoisovalerate dehydrogenase E1 component subunit beta: OXB_2730, OXB_2920.
* [Dihydrolipoyllysine-residue (2-methylpropanoyl)transferase] S-(2-methylbutanoyl)dihydrolipoyllysine => (S)-2-Methylbutanoyl-CoA + Enzyme N6-(dihydrolipoyl)lysine. (S)-2-Methylbutanoyl-CoA + Enzyme N6-(dihydrolipoyl)lysine <=> CoA + [Dihydrolipoyllysine-residue (2-methylpropanoyl)transferase] S-(2-methylbutanoyl)dihydrolipoyllysine (R03174, EC 2.3.1.168). Catalysed by 2-oxoisovalerate dehydrogenase E2 component (dihydrolipoyl transacylase): OXB_2729, OXB_2919.
* (S)-2-Methylbutanoyl-CoA => 2-Methylbut-2-enoyl-CoA. (S)-2-Methylbutanoyl-CoA + Acceptor <=> 2-Methylbut-2-enoyl-CoA + Reduced acceptor (R03172, EC 1.3.8.1, 1.3.8.7). Catalysed by butyryl-CoA dehydrogenase: OXB_1403; acyl-CoA dehydrogenase: OXB_1250.
* 2-Methylbut-2-enoyl-CoA => (2S,3S)-3-Hydroxy-2-methylbutanoyl-CoA. (2S,3S)-3-Hydroxy-2-methylbutanoyl-CoA <=> 2-Methylbut-2-enoyl-CoA + H2O (R04204, EC 4.2.1.17). Catalysed by enoyl-CoA hydratase: OXB_1198.
* 2-Methylacetoacetyl-CoA => Propanoyl-CoA + Acetyl-CoA. Propanoyl-CoA + Acetyl-CoA <=> CoA + 2-Methylacetoacetyl-CoA (R00927, EC 2.3.1.16). Catalysed by acetyl-CoA acyltransferase: OXB_0081, OXB_1248.
* Acetyl-CoA <=> Acetoacetyl-CoA. 2 Acetyl-CoA <=> CoA + Acetoacetyl-CoA (R00238, EC 2.3.1.16, 2.3.1.9). Catalysed by acetyl-CoA C-acetyltransferase: OXB_0597, OXB_1400, OXB_2146, OXB_2681; acetyl-CoA acyltransferase: OXB_0081, OXB_1248.
* [Dihydrolipoyllysine-residue (2-methylpropanoyl)transferase] S-(2-methylpropanoyl)dihydrolipoyllysine => 2-Methylpropanoyl-CoA + Enzyme N6-(dihydrolipoyl)lysine. 2-Methylpropanoyl-CoA + Enzyme N6-(dihydrolipoyl)lysine <=> CoA + [Dihydrolipoyllysine-residue (2-methylpropanoyl)transferase] S-(2-methylpropanoyl)dihydrolipoyllysine (R02662, EC 2.3.1.168). Catalysed by 2-oxoisovalerate dehydrogenase E2 component (dihydrolipoyl transacylase): OXB_2729, OXB_2919.
* 2-Methylpropanoyl-CoA => 2-Methylprop-2-enoyl-CoA. 2-Methylpropanoyl-CoA + Acceptor <=> 2-Methylprop-2-enoyl-CoA + Reduced acceptor (R02661, EC 1.3.8.1, 1.3.8.7). Catalysed by butyryl-CoA dehydrogenase: OXB_1403; acyl-CoA dehydrogenase: OXB_1250.
* 2-Methylprop-2-enoyl-CoA => (S)-3-Hydroxyisobutyryl-CoA. 2-Methylprop-2-enoyl-CoA + H2O <=> (S)-3-Hydroxyisobutyryl-CoA (R04224, EC 4.2.1.17). Catalysed by enoyl-CoA hydratase: OXB_1198.
* (S)-Methylmalonate semialdehyde => Methylmalonate. (S)-Methylmalonate semialdehyde + NAD+ + H2O <=> Methylmalonate + NADH + H+ (R03869, EC 1.2.1.3). Catalysed by aldehyde dehydrogenase (NAD+): OXB_0397, OXB_0451, OXB_0591, OXB_1200, OXB_1856, OXB_3173, OXB_3335, OXB_3499.
* 3-Methylcrotonyl-CoA <=> 3-Hydroxyisovaleryl-CoA. 3-Hydroxyisovaleryl-CoA <=> 3-Methylcrotonyl-CoA + H2O (R04137, EC 4.2.1.17). Catalysed by enoyl-CoA hydratase: OXB_1198.
* Acetoacetate <=> Acetoacetyl-CoA. Succinyl-CoA + Acetoacetate <=> Succinate + Acetoacetyl-CoA (R00410, EC 2.8.3.5). Catalysed by 3-oxoacid CoA-transferase subunit A: OXB_2689, OXB_3340; 3-oxoacid CoA-transferase subunit B: OXB_2688, OXB_3339.
* L-Valine <=> 3-Methyl-2-oxobutanoic acid. L-Valine + 2-Oxoglutarate <=> 3-Methyl-2-oxobutanoic acid + L-Glutamate (R01214, EC 2.6.1.42). Catalysed by branched-chain amino acid aminotransferase: OXB_2266.
* L-Valine <=> 3-Methyl-2-oxobutanoic acid. L-Valine + H2O + NAD+ <=> 3-Methyl-2-oxobutanoic acid + Ammonia + NADH + H+ (R01434, EC 1.4.1.9). Catalysed by leucine dehydrogenase: OXB_2733.
* L-Isoleucine <=> (S)-3-Methyl-2-oxopentanoic acid. L-Isoleucine + 2-Oxoglutarate <=> (S)-3-Methyl-2-oxopentanoic acid + L-Glutamate (R02199, EC 2.6.1.42). Catalysed by branched-chain amino acid aminotransferase: OXB_2266.
